Pathway: Vancomycin resistance - Streptococcus gallolyticus subsp. gallolyticus ATCC 43143
KEGG pathway sgt01502
Organism: Streptococcus gallolyticus subsp. gallolyticus ATCC 43143 (Prokaryotes > Bacteria > Bacilli > Streptococcus)
The steps and any description are KEGG's general ones. This genome's genes are matched to them by orthology.
Class: Human Diseases > Drug resistance: antimicrobial

Genes
  ddl (SGGB_0627): D-alanine-D-alanine ligase [K01921; EC 6.3.2.4]
  alr (SGGB_1870): alanine racemase [K01775; EC 5.1.1.1]
  murF (SGGB_0629): UDP-N-acetylmuramoylalanyl-D-glutamyl-2,6-diaminopimelate--D-alanyl-D-alanine ligase [K01929; EC 6.3.2.10]
  mraY (SGGB_0443): phospho-N-acetylmuramoyl-pentapeptide-transferase [K01000; EC 2.7.8.13]
  murG (SGGB_0573): UDP-N-acetylglucosamine--N-acetylmuramyl-(pentapeptide) pyrophosphoryl-undecaprenol N-acetylglucosamine transferase [K02563; EC 2.4.1.227]
  vanY (SGGB_0312): D-alanyl-D-alanine carboxypeptidase [K07260; EC 3.4.17.14]
  SGGB_0600: signal peptide containing protein [K07260; EC 3.4.17.14]
